One subsystem of AGORA2 Salmonella enterica subsp enterica serovar Agona str 42 E 09, a genome-scale metabolic model of Salmonella enterica subsp enterica serovar Agona str 42 E 09, version 2.01: 28 reactions and 51 genes.

1. arabinose-5-phosphate isomerase, EC 5.3.1.13
   D-ribulose 5-phosphate(2-) <=> D-Arabinose 5-phosphate  (cytosol)
   Genes: SA42_RS24525 or (SA42_RS07720 or SA42_RS29145)
   MetaNetX MNXR300

2. altronate hydrolase, EC 4.2.1.7
   D-Altronate => 2-Dehydro-3-deoxy-D-gluconate + H2O  (cytosol)
   Genes: SA42_RS27770
   MetaNetX MNXR686

3. 2-dehydro-3-deoxygluconokinase, EC 2.7.1.178, 2.7.1.45
   2-Dehydro-3-deoxy-D-gluconate + ATP => 2-Dehydro-3-deoxy-D-gluconate 6-phosphate + ADP + H+  (cytosol)
   Genes: SA42_RS22085

4. 2-deoxy-D-gluconate 3-dehydrogenase
   2-Dehydro-3-deoxy-D-gluconate + NAD+ <=> 2,5-Diketo-3-deoxy-D-gluconate + H+ + NADH  (cytosol)
   Genes: SA42_RS07715 or WP_000602491.1

5. L-arabinose isomerase, EC 5.3.1.4
   L-arabinose <=> L-Ribulose  (cytosol)
   Genes: (WP_000151705.1 or SA42_RS18675) or (WP_001170625.1 or SA42_RS20960 or SA42_RS14330 or SA42_RS15320 or SA42_RS07265)
   MetaNetX MNXR5440

6. 2-deoxy-D-gluconate 3-dehydrogenase
   2-Deoxy-D-gluconate + NAD+ <=> 3-Dehydro-2-deoxy-D-gluconate + H+ + NADH  (cytosol)
   Genes: SA42_RS07715 or WP_000602491.1

7. D ribose aldose ketose isomerase
   D-ribose <=> D-ribulose  (cytosol)
   Genes: SA42_RS17870
   MetaNetX MNXR71594

8. L-Galactono-1,4-lactone:oxygen 3-oxidoreductase
   L-Galactono-1,4-lactone + O2 <=> L-ascorbate + Hydrogen peroxide + H+  (cytosol)
   Genes: WP_000853982.1

9. D-Gluconate:NAD+ 5-oxidoreductase
   D-gluconate + NAD+ <=> 5-Dehydro-D-gluconate + H+ + NADH  (cytosol)
   Genes: WP_000125688.1 or WP_000998688.1

10. D-Galactono-1,4-lactone hydroxyacylhydrolase
   gamma-D-Galactonolactone + H2O <=> D-Galactonate + H+  (cytosol)
   Genes: WP_000560527.1

11. ATP:D-galacturonate 1-phosphotransferase
   ATP + D-Galacturonate <=> ADP + D-Galacturonate 1-phosphate  (cytosol)
   Genes: WP_000132082.1

12. glucuronate isomerase (D-glucuronate), EC 5.3.1.12
   D-glucuronate <=> D-Fructuronate  (cytosol)
   Genes: SA42_RS20665 or WP_000190182.1
   MetaNetX MNXR2849

13. Mannonate oxidoreductase, EC 1.1.1.57
   D-Mannonate + NAD+ <=> D-Fructuronate + H+ + NADH  (cytosol)
   Genes: (SA42_RS20670 or SA42_RS15910 or SA42_RS08030 or WP_001181241.1) or (WP_000437132.1 or WP_000379532.1)
   MetaNetX MNXR3421

14. glucuronate isomerase (D-galacturonate), EC 5.3.1.12
   D-Galacturonate <=> D-Tagaturonate  (cytosol)
   Genes: SA42_RS20665 or WP_000190182.1
   MetaNetX MNXR84894

15. 3-keto-L-gulonate 6-phosphate decarboxylase, EC 4.1.1.85
   3-keto-L-gulonate-6-phosphate + H+ => CO2 + L-Xylulose 5-phosphate  (cytosol)
   Genes: SA42_RS09285
   MetaNetX MNXR3177

16. L-ribulose-5-phosphate 3-epimerase, EC 5.1.3.22, 5.-.-.-
   L-Ribulose 5-phosphate <=> L-Xylulose 5-phosphate  (cytosol)
   Genes: 1265648.3.4331_38.peg
   MetaNetX MNXR5347

17. lacaldehyde reductase (R-propane-1,2-diol forming), EC 1.1.1.77
   H+ + (R)-lactaldehyde + NADH <=> (R)-propane-1,2-diol + NAD+  (cytosol)
   Genes: WP_000013562.1 or SA42_RS19515 or WP_000009261.1
   MetaNetX MNXR30684

18. Lacaldehyde reductase (R-propane-1,2-diol forming), NADPH, EC 1.1.1.21
   H+ + (R)-lactaldehyde + NADPH <=> (R)-propane-1,2-diol + NADP+  (cytosol)
   Genes: SA42_RS21120
   MetaNetX MNXR15079

19. D-mannonate hydrolyase, EC 4.2.1.8
   D-Mannonate => 2-Dehydro-3-deoxy-D-gluconate + H2O  (cytosol)
   Genes: SA42_RS20675 or WP_000815487.1
   MetaNetX MNXR3617

20. ATP:D-ribulose-5-phosphate 1-phosphotransferase, EC 2.7.1.19
   ATP + D-ribulose 5-phosphate(2-) <=> ADP + H+ + D-Ribulose 1,5-bisphosphate  (cytosol)
   Genes: WP_001274690.1 or SA42_RS24960
   MetaNetX MNXR8268

21. L-ribulose-phosphate 4-epimerase, EC 5.1.3.4
   L-Ribulose 5-phosphate <=> D-xylulose 5-phosphate(2-)  (cytosol)
   Genes: SA42_RS18670 or WP_000888680.1 or WP_000893168.1
   MetaNetX MNXR4588

22. Rhamnulokinase, EC 2.7.1.5
   ATP + L-xylulose <=> ADP + H+ + L-Xylulose 1-phosphate  (cytosol)
   Genes: SA42_RS14210 or WP_000143953.1
   MetaNetX MNXR73818

23. UDP galactose:undecaprenyl-phosphate galactose phosphotransferase
   Undecaprenyl phosphate + UDP-D-galactose(2-) <=> alpha-D-Galactosyl-diphosphoundecaprenol + UMP  (cytosol)
   Genes: SA42_RS20970

24. UDP-glucose 4,6-hydro-lyase (UDP-4-dehydro-6-deoxy-D-glucose-forming)
   UDPglucose <=> H2O + UDP-4-dehydro-6-deoxy-D-glucose  (cytosol)
   Genes: WP_000815487.1 or SA42_RS20675

25. UDPglucoseNAD+ oxidoreductase, EC 1.1.1.22
   H2O + 2 NAD+ + UDPglucose <=> 3 H+ + 2 NADH + UDP-D-glucuronate  (cytosol)
   Genes: SA42_RS20980 or WP_000704825.1
   MetaNetX MNXR70030

26. xylose isomerase, EC 5.3.1.5
   aldehydo-D-xylose <=> D-xylulose  (cytosol)
   Genes: (WP_001149561.1 or SA42_RS23380) or (SA42_RS27430 or WP_000790027.1)
   MetaNetX MNXR93714

27. 3-Dehydro-L-gulonate:NAD+ 2-oxidoreductase, EC 1.1.1.130
   3-dehydro-L-gulonate + NADP+ <=> (4R,5S)-4,5,6-trihydroxy-2,3-dioxohexanoate + H+ + NADPH  (cytosol)
   Genes: SA42_RS23415 or SA42_RS23415
   MetaNetX MNXR5409

28. 2,3 dioxo-L-gulonate reductase, EC 1.1.1.-
   (4R,5S)-4,5,6-trihydroxy-2,3-dioxohexanoate + H+ + NADH => 3-dehydro-L-gulonate + NAD+  (cytosol)
   Genes: SA42_RS23415 or SA42_RS23415
   MetaNetX MNXR1722

Subsystem: Pentose and glucuronate interconversions